De Novo Triacylglycerol Biosynthesis TG(21:0/20:0/20:0) (SMP0158377, PW160046)

Organism: Bos taurus
Category: Metabolite Pathway / Metabolic
Propagated by homology from SMP0026428

Reactions among these elements
1. Dihydroxyacetone phosphate + NADH => Glycerol 3-phosphate + NAD; enzyme: Glycerol-3-phosphate dehydrogenase [NAD(+)], cytoplasmic (GPD1)
2. Heneicosanoyl-CoA + Glycerol 3-phosphate => Coenzyme A + LysoPA(21:0/0:0); enzyme: Glycerol-3-phosphate acyltransferase (GNPAT)
3. LysoPA(21:0/0:0) + Eicosanoyl-CoA => Coenzyme A + PA(21:0/20:0); enzyme: 1-Acyl-sn-glycerol-3-phosphate acyltransferase
4. PA(21:0/20:0) + Water => DG(21:0/20:0/0:0) + Phosphate; enzyme: Phosphatidate phosphatase
5. DG(21:0/20:0/0:0) + Eicosanoyl-CoA => TG(21:0/20:0/20:0) + Coenzyme A; enzyme: Diacylglycerol O-acyltransferase

Proteins
Glycerol-3-phosphate dehydrogenase [NAD(+)], cytoplasmic (GPD1, Q5EA88)

Metabolites
Coenzyme A; DG(21:0/20:0/0:0); Dihydroxyacetone phosphate; Eicosanoyl-CoA; Glycerol 3-phosphate; Heneicosanoyl-CoA; Hydrogen Ion; LysoPA(21:0/0:0); NAD; NADH; PA(21:0/20:0); Phosphate; TG(21:0/20:0/20:0); Water

Summary
A triglyceride (TG, triacylglycerol, TAG, or triacylglyceride) is an ester derived from glycerol and three fatty acids. Triglycerides are the main constituents of body fat in humans and other animals, as well as vegetable fat. They are also present in the blood to enable the bidirectional transference of adipose fat and blood glucose from the liver, and are a major component of human skin oils. (Wikipedia) De novo biosynthesis of triglycerides is also known as the phosphatidic acid pathway, and it is mainly associated with the liver and adipose tissue. All membrane-localized enzymes are coloured dark green in the image. First, dihydroxyacetone phosphate (or glycerone phosphate) from glycolysis is used by the cytosolic enzyme glycerol-3-phosphate dehydrogenase [NAD(+)] to synthesize sn-glycerol 3-phosphate. Second, the mitochondrial outer membrane enzyme glycerol-3-phosphate acyltransferase esterifies an acyl-group to the sn-1 position of sn-glycerol 3-phosphate to form 1-acyl-sn-glycerol 3-phosphate (lysophosphatidic acid or LPA). The next three steps are localized to the endoplasmic reticulum membrane. The enzyme 1-acyl-sn-glycerol-3-phosphate acyltransferase converts LPA into phosphatidic acid (1,2-diacyl-sn-glycerol 3-phosphate) by esterifying an acyl-group to the sn-2 position of the glycerol backbone. Next, magnesium-dependent phosphatidate phosphatase catalyzes the conversion of phosphatidic acid into diacylglycerol. Last, the enzyme diacylglycerol O-acyltransferase synthesizes triacylglycerol from diacylglycerol and a fatty acyl-CoA.

References
PMID 16305752, PMID 16276094, PMID 11860120, PMID 19393038, PMID 11827942, PMID 12077321